One subsystem of 355277.4.JB197 (O2U/Lepto-Gluc-Metab), a genome-scale metabolic model of an organism or community that the file does not name: 5 reactions and 17 genes.
The model file names no subsystems; reactions are grouped by the subsystem or pathway that their identifiers have in BiGG, VMH, KEGG or MetaCyc, so a group may be only a fragment of its pathway.
Gene identifiers with a prefix, such as lbj:LBJ_0465, appear to be sequence matches in KEGG and can belong to other species.

reaction | equation | compartment | EC | gene rule | PMID
3-aminopropanal:NAD+ oxidoreductase | 3-Aminopropanal + H2O + NAD <=> beta-Alanine + NADH + 2 H+ | cytosol | 1.2.1.-, 1.2.1.19, 1.2.1.3 | lbj:LBJ_0465 or sld:T261_0279 | -
Pantoate:Beta-Alanine Ligase (Amp-Forming) | ATP + beta-Alanine + Pantoate => PPi + AMP + 2 H+ + PAN | cytosol | 6.3.2.1 | lbj:LBJ_1667 | -
3-Hydroxypropionyl-CoA hydro-lyase | 3-Hydroxypropanoyl-CoA <=> H2O + Acrylyl-CoA | cytosol | 4.2.1.116, 4.2.1.17 | lie:LIF_A2931 or lbj:LBJ_0289 or lbj:LBJ_2508 or lwl:FHG68_12360 | -
Propanoyl-Coa:(Acceptor) 2,3-Oxidoreductase | Acrylyl-CoA + FADH2 => FAD + Propionyl-CoA | cytosol | 1.3.99.3 | lib:E4T55_02095 or lbj:LBJ_1648 or lbj:LBJ_2467 or lbj:LBJ_1583 or lbj:LBJ_2860 or lbi:LEPBI_I1259 or porl:BG023_112656 or laj:A0128_11770 or lbj:LBJ_0568 | -
L-Aspartate 1-Carboxy-Lyase (Beta-Alanine-Forming) | L-Aspartate + H+ => beta-Alanine + CO2 | cytosol | 4.1.1.11, 4.1.1.15 | lbj:LBJ_1234 | -

Genes: lib:E4T55_02095, lbj:LBJ_1648, lbj:LBJ_2467, lbj:LBJ_1583, lbj:LBJ_2860, lbi:LEPBI_I1259, porl:BG023_112656, laj:A0128_11770, lbj:LBJ_0568, lbj:LBJ_0465, sld:T261_0279, lie:LIF_A2931, lbj:LBJ_0289, lbj:LBJ_2508, lwl:FHG68_12360, lbj:LBJ_1234, lbj:LBJ_1667

Subsystem: beta-Alanine metabolism